One subsystem of 462367.0 (lanl/friendlyNets), a genome-scale metabolic model of Flavisolibacter ginsengisoli: 4 reactions and 3 genes.
The model file names no subsystems; reactions are grouped by the subsystem or pathway that their identifiers have in BiGG, VMH, KEGG or MetaCyc, so a group may be only a fragment of its pathway.

reaction | equation | compartment | EC | gene rule | PMID
rxn46365_c0 | [L-4-(L-arginin-2-N-yl)aspartate]3 + ATP + L-Aspartate <-> cyanophycin primer-L-aspartate + ADP + Phosphate + H+ | cytosol | 6.3.2.29 | SHE29246.1 | -
rxn46344_c0 | ATP + L-Arginine + cyanophycin primer-L-aspartate <-> ADP + Phosphate + [L-4-(L-arginin-2-N-yl)aspartic acid]n | cytosol | 6.3.2.30 | SHE29246.1 | -
CphA (ambiguous) | [L-4-(L-arginin-2-N-yl)aspartic acid]n + ATP + L-Aspartate <-> Cyanophycin-aspartate + ADP + Phosphate | cytosol | 6.3.2.29 | SHE29246.1 | -
rxn42177_c0 | H2O + [L-4-(L-arginin-2-N-yl)aspartic acid]n <-> (2S)-2-{[(3S)-3-azaniumyl-3-carboxylatopropanoyl]amino}-5-{[azaniumyl(imino)methyl]amino}pentanoate | cytosol | 3.4.15.6 | SHE29281.1 or SHE82933.1 | -

Subsystem: cyanophycin metabolism